Pathway: Carbon metabolism - Rhizobium sp. SRDI969
KEGG pathway rhis01200
Organism: Rhizobium sp. SRDI969 (Prokaryotes > Bacteria > Alphaproteobacteria > Rhizobium)
Genes are placed on KEGG's reference pathway by orthology. The organism may not use every step.
Only part of this genome's gene assignments is listed here.
Class: Pathway map

## Pentose phosphate pathway, oxidative phase, glucose-6P => ribulose-5P (module M00006, complete in this genome)
1. beta-D-Glucose 6-phosphate => D-Glucono-1,5-lactone 6-phosphate. beta-D-Glucose 6-phosphate + NADP+ <=> D-Glucono-1,5-lactone 6-phosphate + NADPH + H+ (R02736, EC 1.1.1.363, 1.1.1.49). Catalysed by glucose-6-phosphate 1-dehydrogenase: zwf (N2A41_01890), zwf (N2A41_05310), zwf (N2A41_26255). Alternatively: beta-D-Glucose 6-phosphate + NAD+ <=> D-Glucono-1,5-lactone 6-phosphate + NADH + H+ (R10907, EC 1.1.1.363). Catalysed by glucose-6-phosphate 1-dehydrogenase: zwf.
2. D-Glucono-1,5-lactone 6-phosphate => 6-Phospho-D-gluconate. D-Glucono-1,5-lactone 6-phosphate + H2O <=> 6-Phospho-D-gluconate (R02035, EC 3.1.1.31). Catalysed by 6-phosphogluconolactonase: pgl (N2A41_01885).
3. 6-Phospho-D-gluconate => D-Ribulose 5-phosphate. 6-Phospho-D-gluconate + NADP+ <=> D-Ribulose 5-phosphate + CO2 + NADPH + H+ (R01528, EC 1.1.1.44). Catalysed by 6-phosphogluconate dehydrogenase: gndA (N2A41_11840), gnd (N2A41_17900). Alternatively: 6-Phospho-D-gluconate + NAD+ <=> D-Ribulose 5-phosphate + CO2 + NADH + H+ (R10221, EC 1.1.1.343). Catalysed by 6-phosphogluconate dehydrogenase: gndA, gnd.

## Citrate cycle, second carbon oxidation, 2-oxoglutarate => oxaloacetate (module M00011, complete in this genome)
1. 2-Oxoglutarate + Enzyme N6-(lipoyl)lysine => [Dihydrolipoyllysine-residue succinyltransferase] S-succinyldihydrolipoyllysine. Reaction R00621 then R03316 or R01700.
2. [Dihydrolipoyllysine-residue succinyltransferase] S-succinyldihydrolipoyllysine => Succinyl-CoA + Enzyme N6-(dihydrolipoyl)lysine. Succinyl-CoA + Enzyme N6-(dihydrolipoyl)lysine <=> CoA + [Dihydrolipoyllysine-residue succinyltransferase] S-succinyldihydrolipoyllysine (R02570, EC 2.3.1.61). Catalysed by 2-oxoglutarate dehydrogenase E2 component (dihydrolipoamide succinyltransferase): odhB (N2A41_20905).
3. Enzyme N6-(dihydrolipoyl)lysine => Enzyme N6-(lipoyl)lysine. Enzyme N6-(dihydrolipoyl)lysine + NAD+ <=> Enzyme N6-(lipoyl)lysine + NADH + H+ (R07618, EC 1.8.1.4). Catalysed by dihydrolipoyl dehydrogenase: lpdA (N2A41_09240), lpdA (N2A41_20885), lpdA (N2A41_32130).
4. Succinyl-CoA <=> Succinate. ATP + Succinate + CoA <=> ADP + Orthophosphate + Succinyl-CoA (R00405, EC 6.2.1.5). Catalysed by succinyl-CoA synthetase alpha subunit: sucD (N2A41_20920); succinyl-CoA synthetase beta subunit: sucC (N2A41_20930).
5. Succinate <=> Fumarate. Quinone + Succinate <=> Hydroquinone + Fumarate (R02164, EC 1.3.5.1). Catalysed by succinate dehydrogenase flavoprotein subunit: sdhA (N2A41_20960); succinate dehydrogenase membrane anchor subunit: sdhD (N2A41_20965).
6. Fumarate <=> (S)-Malate. (S)-Malate <=> Fumarate + H2O (R01082, EC 4.2.1.2). Catalysed by fumarate hydratase, class II: fumC (N2A41_11370).
7. (S)-Malate <=> Oxaloacetate. (S)-Malate + NAD+ <=> Oxaloacetate + NADH + H+ (R00342, EC 1.1.1.37). Catalysed by malate dehydrogenase: mdh (N2A41_20935).

## Pentose phosphate pathway (Pentose phosphate cycle) (module M00004, partly present)
1. beta-D-Glucose 6-phosphate => D-Glucono-1,5-lactone 6-phosphate. Reaction R02736 (zwf), as in step 1 of module M00006. Alternatively: Reaction R10907 (zwf), as in step 1 of module M00006.
2. D-Glucono-1,5-lactone 6-phosphate => 6-Phospho-D-gluconate. Reaction R02035 (pgl), as in step 2 of module M00006.
3. 6-Phospho-D-gluconate => D-Ribulose 5-phosphate. Reaction R01528 (gndA, gnd), as in step 3 of module M00006. Alternatively: Reaction R10221 (gndA, gnd), as in step 3 of module M00006.
4. D-Ribulose 5-phosphate <=> D-Xylulose 5-phosphate. Reaction R01529.
5. From the product of step 3: D-Ribulose 5-phosphate <=> D-Ribose 5-phosphate. D-Ribose 5-phosphate <=> D-Ribulose 5-phosphate (R01056, EC 5.3.1.6). Catalysed by ribose 5-phosphate isomerase A: rpiA (N2A41_11350).
6. D-Ribose 5-phosphate + D-Xylulose 5-phosphate <=> Sedoheptulose 7-phosphate + D-Glyceraldehyde 3-phosphate. Reaction R01641.
7. Sedoheptulose 7-phosphate + D-Glyceraldehyde 3-phosphate <=> D-Erythrose 4-phosphate + D-Fructose 6-phosphate (R08575, EC 2.2.1.2). Catalysed by transaldolase: tal (N2A41_18945).
8. D-Erythrose 4-phosphate + D-Xylulose 5-phosphate <=> D-Fructose 6-phosphate + D-Glyceraldehyde 3-phosphate. Reaction R01067.
9. D-Fructose 6-phosphate <=> alpha-D-Glucose 6-phosphate. Reaction R13199.
10. alpha-D-Glucose 6-phosphate => beta-D-Glucose 6-phosphate. Reaction R02739.

## Glycolysis, core module involving three-carbon compounds (module M00002, partly present)
1. Glycerone phosphate <=> D-Glyceraldehyde 3-phosphate. D-Glyceraldehyde 3-phosphate <=> Glycerone phosphate (R01015, EC 5.3.1.1). Catalysed by triosephosphate isomerase (TIM): tpiA (N2A41_10440).
2. D-Glyceraldehyde 3-phosphate <=> 3-Phospho-D-glyceroyl phosphate. D-Glyceraldehyde 3-phosphate + Orthophosphate + NAD+ <=> 3-Phospho-D-glyceroyl phosphate + NADH + H+ (R01061, EC 1.2.1.12). Catalysed by glyceraldehyde 3-phosphate dehydrogenase (phosphorylating): gap (N2A41_17950).
3. 3-Phospho-D-glyceroyl phosphate <=> 3-Phospho-D-glycerate. Reaction R01512.
4. 3-Phospho-D-glycerate <=> 2-Phospho-D-glycerate. 2-Phospho-D-glycerate <=> 3-Phospho-D-glycerate (R01518, EC 5.4.2.11). Catalysed by 2,3-bisphosphoglycerate-dependent phosphoglycerate mutase: N2A41_11235.
5. 2-Phospho-D-glycerate <=> Phosphoenolpyruvate. Reaction R00658.
6. Phosphoenolpyruvate => Pyruvate. ATP + Pyruvate <=> ADP + Phosphoenolpyruvate (R00200, EC 2.7.1.40). Catalysed by pyruvate kinase: pyk (N2A41_18200).

## Glycine cleavage system (module M00621, partly present)
1. Glycine + Lipoylprotein => [Protein]-S8-aminomethyldihydrolipoyllysine + CO2. Reaction R03425.
2. [Protein]-S8-aminomethyldihydrolipoyllysine + Tetrahydrofolate <=> Dihydrolipoylprotein + 5,10-Methylenetetrahydrofolate + Ammonia (R04125, EC 2.1.2.10). Catalysed by glycine cleavage system T protein (aminomethyltransferase): gcvT (N2A41_10750).
3. Dihydrolipoylprotein => Lipoylprotein. Dihydrolipoylprotein + NAD+ <=> Lipoylprotein + NADH + H+ (R03815, EC 1.8.1.4). Catalysed by dihydrolipoyl dehydrogenase: lpdA.
4. From the substrate of step 2: Glycine + Tetrahydrofolate => Ammonia + 5,10-Methylenetetrahydrofolate. Glycine + Tetrahydrofolate + NAD+ <=> 5,10-Methylenetetrahydrofolate + Ammonia + CO2 + NADH + H+ (R01221, EC 1.4.1.27). Catalysed by dihydrolipoyl dehydrogenase: lpdA; glycine cleavage system T protein (aminomethyltransferase): gcvT; glycine cleavage system H protein: gcvH (N2A41_10755).

## Further reactions
Acetyl-CoA => Malonyl-CoA. ATP + Acetyl-CoA + HCO3- <=> ADP + Orthophosphate + Malonyl-CoA (R00742, EC 6.4.1.2). Catalysed by acetyl-CoA carboxylase carboxyl transferase subunit beta: accD (N2A41_22340).
(R)-Methylmalonyl-CoA <=> Succinyl-CoA (R00833, EC 5.4.99.2). Catalysed by methylmalonyl-CoA mutase: scpA (N2A41_28135).
D-Glyceraldehyde 3-phosphate + Glycerone phosphate <=> D-Fructose 1,6-bisphosphate. D-Fructose 1,6-bisphosphate <=> Glycerone phosphate + D-Glyceraldehyde 3-phosphate (R01068, EC 4.1.2.13). Catalysed by fructose-bisphosphate aldolase, class I: N2A41_17975.
D-Erythrose 4-phosphate + Glycerone phosphate => Sedoheptulose 1,7-bisphosphate. Sedoheptulose 1,7-bisphosphate <=> Glycerone phosphate + D-Erythrose 4-phosphate (R01829, EC 4.1.2.13). Catalysed by fructose-bisphosphate aldolase, class I: N2A41_17975.
Pyruvate => Phosphoenolpyruvate. ATP + Pyruvate + Orthophosphate <=> AMP + Phosphoenolpyruvate + Diphosphate (R00206, EC 2.7.9.1). Catalysed by pyruvate, orthophosphate dikinase: ppdK (N2A41_03690).
Pyruvate => Oxaloacetate. ATP + Pyruvate + HCO3- <=> ADP + Orthophosphate + Oxaloacetate (R00344, EC 6.4.1.1). Catalysed by pyruvate carboxylase: pyc (N2A41_21770).
2-Oxoglutarate <=> Isocitrate. Isocitrate + NADP+ <=> 2-Oxoglutarate + CO2 + NADPH + H+ (R00267, EC 1.1.1.42). Catalysed by isocitrate dehydrogenase: N2A41_11070.
10-Formyltetrahydrofolate => 5,10-Methenyltetrahydrofolate. 5,10-Methenyltetrahydrofolate + H2O <=> 10-Formyltetrahydrofolate + H+ (R01655, EC 3.5.4.9). Catalysed by methylenetetrahydrofolate dehydrogenase (NADP+) / methenyltetrahydrofolate cyclohydrolase: folD (N2A41_01840).
5,10-Methenyltetrahydrofolate => 5,10-Methylenetetrahydrofolate. 5,10-Methylenetetrahydrofolate + NADP+ <=> 5,10-Methenyltetrahydrofolate + NADPH (R01220, EC 1.5.1.5). Catalysed by methylenetetrahydrofolate dehydrogenase (NADP+) / methenyltetrahydrofolate cyclohydrolase: folD.
5,10-Methylenetetrahydrofolate => 5-Methyltetrahydrofolate. 5-Methyltetrahydrofolate + NAD+ <=> 5,10-Methylenetetrahydrofolate + NADH + H+ (R07168, EC 1.5.1.54). Catalysed by methylenetetrahydrofolate reductase (NADH): metF (N2A41_14360).
6-Phospho-D-gluconate => 2-Dehydro-3-deoxy-6-phospho-D-gluconate. 6-Phospho-D-gluconate <=> 2-Dehydro-3-deoxy-6-phospho-D-gluconate + H2O (R02036, EC 4.2.1.12). Catalysed by phosphogluconate dehydratase: edd (N2A41_01880).
O-Phospho-L-serine => L-Serine. O-Phospho-L-serine + H2O <=> L-Serine + Orthophosphate (R00582, EC 3.1.3.3). Catalysed by phosphoserine phosphatase: serB (N2A41_13885).
L-Serine => O-Acetyl-L-serine. L-Serine + Acetyl-CoA <=> O-Acetyl-L-serine + CoA (R00586, EC 2.3.1.30). Catalysed by serine O-acetyltransferase: cysE (N2A41_09045), cysE (N2A41_18680).
Isocitrate => Glyoxylate. Isocitrate <=> Succinate + Glyoxylate (R00479, EC 4.1.3.1). Catalysed by isocitrate/methylisocitrate lyase: aceA (N2A41_01945).
Pyruvate => Acetyl-CoA. Pyruvate + CoA + NAD+ <=> Acetyl-CoA + CO2 + NADH + H+ (R00209, EC 1.2.1.104). Catalysed by pyruvate dehydrogenase E1 component subunit alpha: pdhA (N2A41_09215); pyruvate dehydrogenase E1 component subunit beta: N2A41_09220; dihydrolipoyl dehydrogenase: lpdA.
2-Oxoglutarate => Succinyl-CoA. 2-Oxoglutarate + CoA + NAD+ <=> Succinyl-CoA + CO2 + NADH + H+ (R08549, EC 1.2.1.105). Catalysed by dihydrolipoyl dehydrogenase: lpdA; 2-oxoglutarate dehydrogenase E2 component (dihydrolipoamide succinyltransferase): odhB.
L-Serine => Ammonia + Pyruvate. L-Serine <=> Pyruvate + Ammonia (R00220, EC 4.3.1.19). Catalysed by threonine dehydratase: ilvA (N2A41_08235), eutB (N2A41_24355).
Formaldehyde => Formate. S-Formylglutathione + H2O <=> Formate + Glutathione (R00527, EC 3.1.2.12). Catalysed by S-formylglutathione hydrolase: fghA (N2A41_26065).
Formaldehyde => Formate. Formaldehyde + NAD+ + H2O <=> Formate + NADH + H+ (R00604, EC 1.2.1.46). Catalysed by glutathione-independent formaldehyde dehydrogenase: fdhA (N2A41_32450).
Formaldehyde => Formate. Glutathione + Formaldehyde <=> S-(Hydroxymethyl)glutathione (R06982, EC 4.4.1.22). Catalysed by S-(hydroxymethyl)glutathione synthase: gfa (N2A41_26070).

## Modules complete in this genome
Citrate cycle, first carbon oxidation, oxaloacetate => 2-oxoglutarate (M00010)
Citrate cycle, second carbon oxidation, 2-oxoglutarate => oxaloacetate (M00011)
Glyoxylate cycle (M00012)
Pentose phosphate pathway, oxidative phase, glucose-6P => ribulose-5P (M00006)
Pentose phosphate pathway, non-oxidative phase, fructose-6P => ribose-5P (M00007)
Entner-Doudoroff pathway, glucose-6P => glyceraldehyde-3P + pyruvate (M00008)
